Pathway: Nonribosomal peptide structures - Campylobacter coli 15-537360
KEGG pathway ccq01054
Organism: Campylobacter coli 15-537360 (Prokaryotes > Bacteria > Campylobacterota > Campylobacter)
The steps and any description are KEGG's general ones. This genome's genes are matched to them by orthology.
Class: Metabolism > Metabolism of terpenoids and polyketides

Genes:
* N149_0079: amino acid racemase [K25316; EC 5.1.1.10]
